Arachidonic acid metabolism in Homo sapiens (part 5 of 8)
Subsystem of ecModel (SysBioChalmers/EnzymeConstrained_humanModels), a genome-scale metabolic model of Homo sapiens. It holds 1566 reactions and 108 genes.

reaction | equation | compartment | EC | gene rule | PMID
HMR_0955No11: (No11) | 2.2694e-06 prot_P04798 [extracellular] + pmet_HMR_0955 [cytosol] => 14,15-EET [cytosol] + FAD [cytosol] + H2O [cytosol] | several | - | CYP1A1 | -
HMR_0955No12: (No12) | 2.2694e-06 prot_P05177 [extracellular] + pmet_HMR_0955 [cytosol] => 14,15-EET [cytosol] + FAD [cytosol] + H2O [cytosol] | several | - | CYP1A2 | -
HMR_0955No13: (No13) | 2.2694e-06 prot_P13584 [extracellular] + pmet_HMR_0955 [cytosol] => 14,15-EET [cytosol] + FAD [cytosol] + H2O [cytosol] | several | - | CYP4B1 | -
HMR_0955No14: (No14) | 2.2694e-06 prot_Q7Z449 [extracellular] + pmet_HMR_0955 [cytosol] => 14,15-EET [cytosol] + FAD [cytosol] + H2O [cytosol] | several | - | CYP2U1 | -
HMR_0955No15: (No15) | 0.0022222 prot_P08684 [extracellular] + pmet_HMR_0955 [cytosol] => 14,15-EET [cytosol] + FAD [cytosol] + H2O [cytosol] | several | - | CYP3A4 | -
HMR_0955No16: (No16) | 2.2694e-06 prot_P24462 [extracellular] + pmet_HMR_0955 [cytosol] => 14,15-EET [cytosol] + FAD [cytosol] + H2O [cytosol] | several | - | CYP3A7 | -
HMR_0955No17: (No17) | 1.7147e-05 prot_P33261 [extracellular] + pmet_HMR_0955 [cytosol] => 14,15-EET [cytosol] + FAD [cytosol] + H2O [cytosol] | several | - | CYP2C19 | -
HMR_0955No18: (No18) | 2.2694e-06 prot_Q96SQ9 [extracellular] + pmet_HMR_0955 [cytosol] => 14,15-EET [cytosol] + FAD [cytosol] + H2O [cytosol] | several | - | CYP2S1 | -
HMR_0955No19: (No19) | 0.0006065 prot_Q9HBI6 [extracellular] + pmet_HMR_0955 [cytosol] => 14,15-EET [cytosol] + FAD [cytosol] + H2O [cytosol] | several | - | CYP4F11 | -
HMR_0955No20: (No20) | 2.2694e-06 prot_Q86W10 [extracellular] + pmet_HMR_0955 [cytosol] => 14,15-EET [cytosol] + FAD [cytosol] + H2O [cytosol] | several | - | CYP4Z1 | -
HMR_0955No21: (No21) | 2.2694e-06 prot_Q9HCS2 [extracellular] + pmet_HMR_0955 [cytosol] => 14,15-EET [cytosol] + FAD [cytosol] + H2O [cytosol] | several | - | CYP4F12 | -
HMR_0955No22: (No22) | 2.2694e-06 prot_Q8N118 [extracellular] + pmet_HMR_0955 [cytosol] => 14,15-EET [cytosol] + FAD [cytosol] + H2O [cytosol] | several | - | CYP4X1 | -
HMR_0955No23: (No23) | 2.2694e-06 prot_P98187 [extracellular] + pmet_HMR_0955 [cytosol] => 14,15-EET [cytosol] + FAD [cytosol] + H2O [cytosol] | several | - | CYP4F8 | -
HMR_0955No24: (No24) | 1.7147e-05 prot_P20813 [extracellular] + pmet_HMR_0955 [cytosol] => 14,15-EET [cytosol] + FAD [cytosol] + H2O [cytosol] | several | - | CYP2B6 | -
HMR_0955No25: (No25) | 2.2694e-06 prot_P24903 [extracellular] + pmet_HMR_0955 [cytosol] => 14,15-EET [cytosol] + FAD [cytosol] + H2O [cytosol] | several | - | CYP2F1 | -
HMR_0955No26: (No26) | 2.2694e-06 prot_Q16696 [extracellular] + pmet_HMR_0955 [cytosol] => 14,15-EET [cytosol] + FAD [cytosol] + H2O [cytosol] | several | - | CYP2A13 | -
HMR_0955No27: (No27) | 2.2694e-06 prot_P20853 [extracellular] + pmet_HMR_0955 [cytosol] => 14,15-EET [cytosol] + FAD [cytosol] + H2O [cytosol] | several | - | CYP2A7 | -
HMR_0955No28: (No28) | 1.7147e-05 prot_P11509 [extracellular] + pmet_HMR_0955 [cytosol] => 14,15-EET [cytosol] + FAD [cytosol] + H2O [cytosol] | several | - | CYP2A6 | -
arm_HMR_0956: (arm) | arachidonate + FADH2 + O2 => pmet_HMR_0956 | endoplasmic reticulum | - | CYP3A43 or CYP2D6 or CYP3A5 or CYP2C18 or CYP2E1 or CYP2J2 or CYP19A1 or CYP1B1 or CYP2C9 or CYP2C8 or CYP1A1 or CYP1A2 or CYP4B1 or CYP2U1 or CYP3A4 or CYP3A7 or CYP2C19 or CYP2S1 or CYP4F11 or CYP4Z1 or CYP4F12 or CYP4X1 or CYP4F8 or CYP2B6 or CYP2F1 or CYP2A13 or CYP2A7 or CYP2A6 or CYP3A7-CYP3A51P | -
HMR_0956No1: (No1) | 2.2694e-06 prot_Q9HB55 [extracellular] + pmet_HMR_0956 [endoplasmic reticulum] => 14,15-EET [endoplasmic reticulum] + FAD [endoplasmic reticulum] + H2O [endoplasmic reticulum] | several | - | CYP3A43 | -
HMR_0956No2: (No2) | 2.2694e-06 prot_P10635 [extracellular] + pmet_HMR_0956 [endoplasmic reticulum] => 14,15-EET [endoplasmic reticulum] + FAD [endoplasmic reticulum] + H2O [endoplasmic reticulum] | several | - | CYP2D6 | -
HMR_0956No3: (No3) | 2.2694e-06 prot_P20815 [extracellular] + pmet_HMR_0956 [endoplasmic reticulum] => 14,15-EET [endoplasmic reticulum] + FAD [endoplasmic reticulum] + H2O [endoplasmic reticulum] | several | - | CYP3A5 | -
HMR_0956No4: (No4) | 2.2694e-06 prot_P33260 [extracellular] + pmet_HMR_0956 [endoplasmic reticulum] => 14,15-EET [endoplasmic reticulum] + FAD [endoplasmic reticulum] + H2O [endoplasmic reticulum] | several | - | CYP2C18 | -
HMR_0956No5: (No5) | 1.7147e-05 prot_P05181 [extracellular] + pmet_HMR_0956 [endoplasmic reticulum] => 14,15-EET [endoplasmic reticulum] + FAD [endoplasmic reticulum] + H2O [endoplasmic reticulum] | several | - | CYP2E1 | -
HMR_0956No6: (No6) | 2.2694e-06 prot_P51589 [extracellular] + pmet_HMR_0956 [endoplasmic reticulum] => 14,15-EET [endoplasmic reticulum] + FAD [endoplasmic reticulum] + H2O [endoplasmic reticulum] | several | - | CYP2J2 | -
HMR_0956No7: (No7) | 5.3163e-06 prot_P11511 [extracellular] + pmet_HMR_0956 [endoplasmic reticulum] => 14,15-EET [endoplasmic reticulum] + FAD [endoplasmic reticulum] + H2O [endoplasmic reticulum] | several | - | CYP19A1 | -
HMR_0956No8: (No8) | 2.2694e-06 prot_Q16678 [extracellular] + pmet_HMR_0956 [endoplasmic reticulum] => 14,15-EET [endoplasmic reticulum] + FAD [endoplasmic reticulum] + H2O [endoplasmic reticulum] | several | - | CYP1B1 | -
HMR_0956No9: (No9) | 1.7147e-05 prot_P11712 [extracellular] + pmet_HMR_0956 [endoplasmic reticulum] => 14,15-EET [endoplasmic reticulum] + FAD [endoplasmic reticulum] + H2O [endoplasmic reticulum] | several | - | CYP2C9 | -
HMR_0956No10: (No10) | 2.2694e-06 prot_P10632 [extracellular] + pmet_HMR_0956 [endoplasmic reticulum] => 14,15-EET [endoplasmic reticulum] + FAD [endoplasmic reticulum] + H2O [endoplasmic reticulum] | several | - | CYP2C8 | -
HMR_0956No11: (No11) | 2.2694e-06 prot_P04798 [extracellular] + pmet_HMR_0956 [endoplasmic reticulum] => 14,15-EET [endoplasmic reticulum] + FAD [endoplasmic reticulum] + H2O [endoplasmic reticulum] | several | - | CYP1A1 | -
HMR_0956No12: (No12) | 2.2694e-06 prot_P05177 [extracellular] + pmet_HMR_0956 [endoplasmic reticulum] => 14,15-EET [endoplasmic reticulum] + FAD [endoplasmic reticulum] + H2O [endoplasmic reticulum] | several | - | CYP1A2 | -
HMR_0956No13: (No13) | 2.2694e-06 prot_P13584 [extracellular] + pmet_HMR_0956 [endoplasmic reticulum] => 14,15-EET [endoplasmic reticulum] + FAD [endoplasmic reticulum] + H2O [endoplasmic reticulum] | several | - | CYP4B1 | -
HMR_0956No14: (No14) | 2.2694e-06 prot_Q7Z449 [extracellular] + pmet_HMR_0956 [endoplasmic reticulum] => 14,15-EET [endoplasmic reticulum] + FAD [endoplasmic reticulum] + H2O [endoplasmic reticulum] | several | - | CYP2U1 | -
HMR_0956No15: (No15) | 0.0022222 prot_P08684 [extracellular] + pmet_HMR_0956 [endoplasmic reticulum] => 14,15-EET [endoplasmic reticulum] + FAD [endoplasmic reticulum] + H2O [endoplasmic reticulum] | several | - | CYP3A4 | -
HMR_0956No16: (No16) | 2.2694e-06 prot_P24462 [extracellular] + pmet_HMR_0956 [endoplasmic reticulum] => 14,15-EET [endoplasmic reticulum] + FAD [endoplasmic reticulum] + H2O [endoplasmic reticulum] | several | - | CYP3A7 | -
HMR_0956No17: (No17) | 1.7147e-05 prot_P33261 [extracellular] + pmet_HMR_0956 [endoplasmic reticulum] => 14,15-EET [endoplasmic reticulum] + FAD [endoplasmic reticulum] + H2O [endoplasmic reticulum] | several | - | CYP2C19 | -
HMR_0956No18: (No18) | 2.2694e-06 prot_Q96SQ9 [extracellular] + pmet_HMR_0956 [endoplasmic reticulum] => 14,15-EET [endoplasmic reticulum] + FAD [endoplasmic reticulum] + H2O [endoplasmic reticulum] | several | - | CYP2S1 | -
HMR_0956No19: (No19) | 0.0006065 prot_Q9HBI6 [extracellular] + pmet_HMR_0956 [endoplasmic reticulum] => 14,15-EET [endoplasmic reticulum] + FAD [endoplasmic reticulum] + H2O [endoplasmic reticulum] | several | - | CYP4F11 | -
HMR_0956No20: (No20) | 2.2694e-06 prot_Q86W10 [extracellular] + pmet_HMR_0956 [endoplasmic reticulum] => 14,15-EET [endoplasmic reticulum] + FAD [endoplasmic reticulum] + H2O [endoplasmic reticulum] | several | - | CYP4Z1 | -
HMR_0956No21: (No21) | 2.2694e-06 prot_Q9HCS2 [extracellular] + pmet_HMR_0956 [endoplasmic reticulum] => 14,15-EET [endoplasmic reticulum] + FAD [endoplasmic reticulum] + H2O [endoplasmic reticulum] | several | - | CYP4F12 | -
HMR_0956No22: (No22) | 2.2694e-06 prot_Q8N118 [extracellular] + pmet_HMR_0956 [endoplasmic reticulum] => 14,15-EET [endoplasmic reticulum] + FAD [endoplasmic reticulum] + H2O [endoplasmic reticulum] | several | - | CYP4X1 | -
HMR_0956No23: (No23) | 2.2694e-06 prot_P98187 [extracellular] + pmet_HMR_0956 [endoplasmic reticulum] => 14,15-EET [endoplasmic reticulum] + FAD [endoplasmic reticulum] + H2O [endoplasmic reticulum] | several | - | CYP4F8 | -
HMR_0956No24: (No24) | 1.7147e-05 prot_P20813 [extracellular] + pmet_HMR_0956 [endoplasmic reticulum] => 14,15-EET [endoplasmic reticulum] + FAD [endoplasmic reticulum] + H2O [endoplasmic reticulum] | several | - | CYP2B6 | -
HMR_0956No25: (No25) | 2.2694e-06 prot_P24903 [extracellular] + pmet_HMR_0956 [endoplasmic reticulum] => 14,15-EET [endoplasmic reticulum] + FAD [endoplasmic reticulum] + H2O [endoplasmic reticulum] | several | - | CYP2F1 | -
HMR_0956No26: (No26) | 2.2694e-06 prot_Q16696 [extracellular] + pmet_HMR_0956 [endoplasmic reticulum] => 14,15-EET [endoplasmic reticulum] + FAD [endoplasmic reticulum] + H2O [endoplasmic reticulum] | several | - | CYP2A13 | -
HMR_0956No27: (No27) | 2.2694e-06 prot_P20853 [extracellular] + pmet_HMR_0956 [endoplasmic reticulum] => 14,15-EET [endoplasmic reticulum] + FAD [endoplasmic reticulum] + H2O [endoplasmic reticulum] | several | - | CYP2A7 | -
HMR_0956No28: (No28) | 1.7147e-05 prot_P11509 [extracellular] + pmet_HMR_0956 [endoplasmic reticulum] => 14,15-EET [endoplasmic reticulum] + FAD [endoplasmic reticulum] + H2O [endoplasmic reticulum] | several | - | CYP2A6 | -
HMR_0958No1: (No1) | arachidonate [cytosol] + O2 [cytosol] + 0.034722 prot_P09917 [extracellular] => 5(S)-HPETE [cytosol] | several | - | ALOX5 | -
HMR_0959No1: (No1) | 5(S)-HPETE [cytosol] + 0.034722 prot_P09917 [extracellular] => H2O [cytosol] + leukotriene A4 [cytosol] | several | - | ALOX5 | -
arm_HMR_0960: (arm) | 5(S)-HPETE + 2 GSH => pmet_HMR_0960 | cytosol | - | GPX7 or PRDX6 or GPX8 or GPX4 or GPX2 or GPX6 or GPX3 or GPX5 or GPX1 | -
HMR_0960No1: (No1) | 1.3607e-06 prot_Q96SL4 [extracellular] + pmet_HMR_0960 [cytosol] => 5(S)-HETE [cytosol] + GSSG [cytosol] + H2O [cytosol] | several | - | GPX7 | -
HMR_0961No1: (No1) | 5(S)-HETE [cytosol] + 2 H+ [cytosol] + O2 [cytosol] + 2.1204e-05 prot_P18054 [extracellular] => H2O [cytosol] + leukotriene B4 [cytosol] | several | - | ALOX12 | -
RE3514C: Leukotriene-B4 20-Monooxygenase | H+ + leukotriene B4 + NADPH + O2 => 5,12,20-TriHETE + H2O + NADP+ | cytosol | 1.14.13.30 | - | -
arm_RE3470C: Carbonyl Reductase (NADPH) (arm) | leukotriene B4 + NADP+ => pmet_RE3470C | cytosol | - | CBR1 or CBR3 | -
RE3470CNo1: Carbonyl Reductase (NADPH) (No1) | 1.1431e-06 prot_P16152 [extracellular] + pmet_RE3470C [cytosol] => 5-oxo-12-HETE [cytosol] + H+ [cytosol] + NADPH [cytosol] | several | - | CBR1 | -
HMR_0979: HMR 0979 | 5-oxo-12-HETE => 5-oxo-6-trans-LTB4 | cytosol | - | - | -
HMR_0979_REV: (reversible) | 5-oxo-6-trans-LTB4 => 5-oxo-12-HETE | cytosol | - | - | -
arm_HMR_0980_REV: (reversible) (arm) | 5-oxo-12-HETE + H+ + NADPH => pmet_HMR_0980_REV | cytosol | - | DHRS4 or CBR1 or CBR3 | -
HMR_0980_REVNo1: (reversible) (No1) | 1.5518e-06 prot_Q9BTZ2 [extracellular] + pmet_HMR_0980_REV [cytosol] => 5,12-DiHETE [cytosol] + NADP+ [cytosol] | several | - | DHRS4 | -
arm_HMR_0980: (arm) | 5,12-DiHETE + NADP+ => pmet_HMR_0980 | cytosol | - | DHRS4 or CBR1 or CBR3 | -
HMR_0980No1: (No1) | 1.1431e-06 prot_Q9BTZ2 [extracellular] + pmet_HMR_0980 [cytosol] => 5-oxo-12-HETE [cytosol] + H+ [cytosol] + NADPH [cytosol] | several | - | DHRS4 | -
arm_RE3470C_REV: Carbonyl Reductase (NADPH) (reversible) (arm) | 5-oxo-12-HETE + H+ + NADPH => pmet_RE3470C_REV | cytosol | - | CBR1 or CBR3 | -
RE3470C_REVNo1: Carbonyl Reductase (NADPH) (reversible) (No1) | 1.5518e-06 prot_P16152 [extracellular] + pmet_RE3470C_REV [cytosol] => leukotriene B4 [cytosol] + NADP+ [cytosol] | several | - | CBR1 | -
RE3470C_REVNo2: Carbonyl Reductase (NADPH) (reversible) (No2) | 1.5518e-06 prot_O75828 [extracellular] + pmet_RE3470C_REV [cytosol] => leukotriene B4 [cytosol] + NADP+ [cytosol] | several | - | CBR3 | -
HMR_0980No2: (No2) | 1.1431e-06 prot_P16152 [extracellular] + pmet_HMR_0980 [cytosol] => 5-oxo-12-HETE [cytosol] + H+ [cytosol] + NADPH [cytosol] | several | - | CBR1 | -
HMR_0980No3: (No3) | 1.1431e-06 prot_O75828 [extracellular] + pmet_HMR_0980 [cytosol] => 5-oxo-12-HETE [cytosol] + H+ [cytosol] + NADPH [cytosol] | several | - | CBR3 | -
arm_HMR_0981: (arm) | 5,12-DiHETE + H+ + NADPH + O2 => pmet_HMR_0981 | cytosol | - | CYP4F11 or CYP4F22 or CYP4F2 or CYP4F8 or CYP4F3 | -
HMR_0981No1: (No1) | 0.0006065 prot_Q9HBI6 [extracellular] + pmet_HMR_0981 [cytosol] => 5,12,20-TriHETE [cytosol] + H2O [cytosol] + NADP+ [cytosol] | several | - | CYP4F11 | -
HMR_0981No2: (No2) | 0.00010808 prot_Q6NT55 [extracellular] + pmet_HMR_0981 [cytosol] => 5,12,20-TriHETE [cytosol] + H2O [cytosol] + NADP+ [cytosol] | several | - | CYP4F22 | -
HMR_0981No3: (No3) | 0.0006065 prot_P78329 [extracellular] + pmet_HMR_0981 [cytosol] => 5,12,20-TriHETE [cytosol] + H2O [cytosol] + NADP+ [cytosol] | several | - | CYP4F2 | -
HMR_0981No4: (No4) | 2.1786e-05 prot_P98187 [extracellular] + pmet_HMR_0981 [cytosol] => 5,12,20-TriHETE [cytosol] + H2O [cytosol] + NADP+ [cytosol] | several | - | CYP4F8 | -
HMR_0981No5: (No5) | 9.1075e-06 prot_Q08477 [extracellular] + pmet_HMR_0981 [cytosol] => 5,12,20-TriHETE [cytosol] + H2O [cytosol] + NADP+ [cytosol] | several | - | CYP4F3 | -
HMR_0980_REVNo2: (reversible) (No2) | 1.5518e-06 prot_P16152 [extracellular] + pmet_HMR_0980_REV [cytosol] => 5,12-DiHETE [cytosol] + NADP+ [cytosol] | several | - | CBR1 | -
HMR_0980_REVNo3: (reversible) (No3) | 1.5518e-06 prot_O75828 [extracellular] + pmet_HMR_0980_REV [cytosol] => 5,12-DiHETE [cytosol] + NADP+ [cytosol] | several | - | CBR3 | -
RE3470CNo2: Carbonyl Reductase (NADPH) (No2) | 1.1431e-06 prot_O75828 [extracellular] + pmet_RE3470C [cytosol] => 5-oxo-12-HETE [cytosol] + H+ [cytosol] + NADPH [cytosol] | several | - | CBR3 | -
arm_HMR_0969: (arm) | 5(S)-HETE + H+ + NADPH + O2 => pmet_HMR_0969 | cytosol | - | CYP4F11 or CYP4F22 or CYP4F2 or CYP4F8 or CYP4F3 | -
HMR_0969No1: (No1) | 0.0006065 prot_Q9HBI6 [extracellular] + pmet_HMR_0969 [cytosol] => 20-hydroxy-5S-HETE [cytosol] + H2O [cytosol] + NADP+ [cytosol] | several | - | CYP4F11 | -
HMR_0969No2: (No2) | 0.00010808 prot_Q6NT55 [extracellular] + pmet_HMR_0969 [cytosol] => 20-hydroxy-5S-HETE [cytosol] + H2O [cytosol] + NADP+ [cytosol] | several | - | CYP4F22 | -
HMR_0969No3: (No3) | 0.0006065 prot_P78329 [extracellular] + pmet_HMR_0969 [cytosol] => 20-hydroxy-5S-HETE [cytosol] + H2O [cytosol] + NADP+ [cytosol] | several | - | CYP4F2 | -
HMR_0969No4: (No4) | 2.1786e-05 prot_P98187 [extracellular] + pmet_HMR_0969 [cytosol] => 20-hydroxy-5S-HETE [cytosol] + H2O [cytosol] + NADP+ [cytosol] | several | - | CYP4F8 | -
HMR_0969No5: (No5) | 9.1075e-06 prot_Q08477 [extracellular] + pmet_HMR_0969 [cytosol] => 20-hydroxy-5S-HETE [cytosol] + H2O [cytosol] + NADP+ [cytosol] | several | - | CYP4F3 | -
HMR_0971No1: (No1) | 5(S)-HETE [cytosol] + 2 H+ [cytosol] + O2 [cytosol] + 0.034722 prot_P09917 [extracellular] => 5,15-DiHETE [cytosol] + H2O [cytosol] | several | - | ALOX5 | -
arm_HMR_0973: (arm) | 5(S)-HETE + NADP+ => pmet_HMR_0973 | cytosol | - | DHRS4 or CBR1 or CBR3 | -
HMR_0973No1: (No1) | 1.1431e-06 prot_Q9BTZ2 [extracellular] + pmet_HMR_0973 [cytosol] => 5-oxo-ETE [cytosol] + H+ [cytosol] + NADPH [cytosol] | several | - | DHRS4 | -
HMR_0976No1: (No1) | 5-oxo-ETE [cytosol] + 2 H+ [cytosol] + O2 [cytosol] + 2.1204e-05 prot_P18054 [extracellular] => 5-oxo-12-HETE [cytosol] + H2O [cytosol] | several | - | ALOX12 | -
RE3526CNo1: Arachidonate 12-Lipoxygenase (No1) | 2 5-oxo-ETE [cytosol] + O2 [cytosol] + 2.1204e-05 prot_P18054 [extracellular] => 2 5-oxo-12-HETE [cytosol] | several | - | ALOX12 | -
arm_HMR_0973_REV: (reversible) (arm) | 5-oxo-ETE + H+ + NADPH => pmet_HMR_0973_REV | cytosol | - | DHRS4 or CBR1 or CBR3 | -
HMR_0973_REVNo1: (reversible) (No1) | 1.5518e-06 prot_Q9BTZ2 [extracellular] + pmet_HMR_0973_REV [cytosol] => 5(S)-HETE [cytosol] + NADP+ [cytosol] | several | - | DHRS4 | -
HMR_0973_REVNo2: (reversible) (No2) | 1.5518e-06 prot_P16152 [extracellular] + pmet_HMR_0973_REV [cytosol] => 5(S)-HETE [cytosol] + NADP+ [cytosol] | several | - | CBR1 | -
HMR_0973_REVNo3: (reversible) (No3) | 1.5518e-06 prot_O75828 [extracellular] + pmet_HMR_0973_REV [cytosol] => 5(S)-HETE [cytosol] + NADP+ [cytosol] | several | - | CBR3 | -
HMR_0973No2: (No2) | 1.1431e-06 prot_P16152 [extracellular] + pmet_HMR_0973 [cytosol] => 5-oxo-ETE [cytosol] + H+ [cytosol] + NADPH [cytosol] | several | - | CBR1 | -
HMR_0973No3: (No3) | 1.1431e-06 prot_O75828 [extracellular] + pmet_HMR_0973 [cytosol] => 5-oxo-ETE [cytosol] + H+ [cytosol] + NADPH [cytosol] | several | - | CBR3 | -
arm_HMR_0988: (arm) | 15(S)-HETE + GSSG + H2O => pmet_HMR_0988 | cytosol | - | GPX7 or PRDX6 or GPX8 or GPX4 or GPX2 or GPX6 or GPX3 or GPX5 or GPX1 | -
HMR_0988No1: (No1) | 4.1459e-07 prot_Q96SL4 [extracellular] + pmet_HMR_0988 [cytosol] => 15(S)-HPETE [cytosol] + 2 GSH [cytosol] | several | - | GPX7 | -
arm_HMR_0991: (arm) | 15(S)-HPETE => pmet_HMR_0991 | cytosol | - | CYP3A43 or CYP2D6 or CYP3A5 or CYP2C18 or CYP2E1 or CYP2J2 or CYP19A1 or CYP1B1 or CYP2C9 or CYP2C8 or CYP1A1 or CYP1A2 or CYP4B1 or CYP2U1 or CYP3A4 or CYP3A7 or CYP2C19 or CYP2S1 or CYP4F11 or CYP4Z1 or CYP4F12 or CYP4X1 or CYP4F8 or CYP2B6 or CYP2F1 or CYP2A13 or CYP2A7 or CYP2A6 | -
HMR_0991No1: (No1) | 2.2694e-06 prot_Q9HB55 [extracellular] + pmet_HMR_0991 [cytosol] => 15H-11,12-EETA [cytosol] | several | - | CYP3A43 | -
arm_HMR_0991_REV: (reversible) (arm) | 15H-11,12-EETA => pmet_HMR_0991_REV | cytosol | - | CYP3A43 or CYP2D6 or CYP3A5 or CYP2C18 or CYP2E1 or CYP2J2 or CYP19A1 or CYP1B1 or CYP2C9 or CYP2C8 or CYP1A1 or CYP1A2 or CYP4B1 or CYP2U1 or CYP3A4 or CYP3A7 or CYP2C19 or CYP2S1 or CYP4F11 or CYP4Z1 or CYP4F12 or CYP4X1 or CYP4F8 or CYP2B6 or CYP2F1 or CYP2A13 or CYP2A7 or CYP2A6 | -
HMR_0991_REVNo1: (reversible) (No1) | 2.2694e-06 prot_Q9HB55 [extracellular] + pmet_HMR_0991_REV [cytosol] => 15(S)-HPETE [cytosol] | several | - | CYP3A43 | -
HMR_1015No1: (No1) | 15(S)-HPETE [cytosol] + O2 [cytosol] + 0.034722 prot_P09917 [extracellular] => 5,6-epoxytetraene [cytosol] + H2O2 [cytosol] | several | - | ALOX5 | -
arm_HMR_1020: (arm) | 5,6-epoxytetraene + H2O => pmet_HMR_1020 | cytosol | - | EPHX2 or EPHX1 | -
HMR_1020No1: (No1) | 5.5556e-05 prot_P34913 [extracellular] + pmet_HMR_1020 [cytosol] => lipoxin B4 [cytosol] | several | - | EPHX2 | -
arm_HMR_1020_REV: (reversible) (arm) | lipoxin B4 => pmet_HMR_1020_REV | cytosol | - | EPHX2 or EPHX1 | -
HMR_1020_REVNo1: (reversible) (No1) | 5.5556e-05 prot_P34913 [extracellular] + pmet_HMR_1020_REV [cytosol] => 5,6-epoxytetraene [cytosol] + H2O [cytosol] | several | - | EPHX2 | -
arm_HMR_1025: (arm) | 5,6-epoxytetraene + H2O => pmet_HMR_1025 | cytosol | - | EPHX2 or EPHX1 | -
HMR_1025No1: (No1) | 5.5556e-05 prot_P34913 [extracellular] + pmet_HMR_1025 [cytosol] => lipoxin A4 [cytosol] | several | - | EPHX2 | -
arm_HMR_1025_REV: (reversible) (arm) | lipoxin A4 => pmet_HMR_1025_REV | cytosol | - | EPHX2 or EPHX1 | -
HMR_1025_REVNo1: (reversible) (No1) | 5.5556e-05 prot_P34913 [extracellular] + pmet_HMR_1025_REV [cytosol] => 5,6-epoxytetraene [cytosol] + H2O [cytosol] | several | - | EPHX2 | -
HMR_1025_REVNo2: (reversible) (No2) | 0.00020745 prot_P07099 [extracellular] + pmet_HMR_1025_REV [cytosol] => 5,6-epoxytetraene [cytosol] + H2O [cytosol] | several | - | EPHX1 | -
HMR_1025No2: (No2) | 0.00020745 prot_P07099 [extracellular] + pmet_HMR_1025 [cytosol] => lipoxin A4 [cytosol] | several | - | EPHX1 | -
HMR_1020_REVNo2: (reversible) (No2) | 0.00020745 prot_P07099 [extracellular] + pmet_HMR_1020_REV [cytosol] => 5,6-epoxytetraene [cytosol] + H2O [cytosol] | several | - | EPHX1 | -
HMR_1020No2: (No2) | 0.00020745 prot_P07099 [extracellular] + pmet_HMR_1020 [cytosol] => lipoxin B4 [cytosol] | several | - | EPHX1 | -
arm_HMR_0988_REV: (reversible) (arm) | 15(S)-HPETE + 2 GSH => pmet_HMR_0988_REV | cytosol | - | GPX7 or PRDX6 or GPX8 or GPX4 or GPX2 or GPX6 or GPX3 or GPX5 or GPX1 | -
HMR_0988_REVNo1: (reversible) (No1) | 1.3607e-06 prot_Q96SL4 [extracellular] + pmet_HMR_0988_REV [cytosol] => 15(S)-HETE [cytosol] + GSSG [cytosol] + H2O [cytosol] | several | - | GPX7 | -
HMR_0989 | 15(S)-HETE + NADP+ => 15-oxoETE + H+ + NADPH | cytosol | 1.1.1.232 | - | -
HMR_0990 | 15(S)-HETE + NAD+ => 15-oxoETE + H+ + NADH | cytosol | 1.1.1.232 | - | -
HMR_0988_REVNo2: (reversible) (No2) | 1.3275e-08 prot_P30041 [extracellular] + pmet_HMR_0988_REV [cytosol] => 15(S)-HETE [cytosol] + GSSG [cytosol] + H2O [cytosol] | several | - | PRDX6 | -
HMR_0988_REVNo3: (reversible) (No3) | 1.3607e-06 prot_Q8TED1 [extracellular] + pmet_HMR_0988_REV [cytosol] => 15(S)-HETE [cytosol] + GSSG [cytosol] + H2O [cytosol] | several | - | GPX8 | -
HMR_0988_REVNo4: (reversible) (No4) | 3.0525e-06 prot_P36969 [extracellular] + pmet_HMR_0988_REV [cytosol] => 15(S)-HETE [cytosol] + GSSG [cytosol] + H2O [cytosol] | several | - | GPX4 | -
HMR_0988_REVNo5: (reversible) (No5) | 1.3607e-06 prot_P18283 [extracellular] + pmet_HMR_0988_REV [cytosol] => 15(S)-HETE [cytosol] + GSSG [cytosol] + H2O [cytosol] | several | - | GPX2 | -
HMR_0988_REVNo6: (reversible) (No6) | 1.3607e-06 prot_P59796 [extracellular] + pmet_HMR_0988_REV [cytosol] => 15(S)-HETE [cytosol] + GSSG [cytosol] + H2O [cytosol] | several | - | GPX6 | -
HMR_0988_REVNo7: (reversible) (No7) | 1.3607e-06 prot_P22352 [extracellular] + pmet_HMR_0988_REV [cytosol] => 15(S)-HETE [cytosol] + GSSG [cytosol] + H2O [cytosol] | several | - | GPX3 | -
HMR_0988_REVNo8: (reversible) (No8) | 1.3607e-06 prot_O75715 [extracellular] + pmet_HMR_0988_REV [cytosol] => 15(S)-HETE [cytosol] + GSSG [cytosol] + H2O [cytosol] | several | - | GPX5 | -
HMR_0988_REVNo9: (reversible) (No9) | 1.3607e-06 prot_P07203 [extracellular] + pmet_HMR_0988_REV [cytosol] => 15(S)-HETE [cytosol] + GSSG [cytosol] + H2O [cytosol] | several | - | GPX1 | -
arm_HMR_0993_REV: (reversible) (arm) | 15(S)-HPETE => pmet_HMR_0993_REV | cytosol | - | CYP3A43 or CYP2D6 or CYP3A5 or CYP2C18 or CYP2E1 or CYP2J2 or CYP19A1 or CYP1B1 or CYP2C9 or CYP2C8 or CYP1A1 or CYP1A2 or CYP4B1 or CYP2U1 or CYP3A4 or CYP3A7 or CYP2C19 or CYP2S1 or CYP4F11 or CYP4Z1 or CYP4F12 or CYP4X1 or CYP4F8 or CYP2B6 or CYP2F1 or CYP2A13 or CYP2A7 or CYP2A6 | -
HMR_0993_REVNo1: (reversible) (No1) | 2.2694e-06 prot_Q9HB55 [extracellular] + pmet_HMR_0993_REV [cytosol] => 11h-14,15-EETA [cytosol] | several | - | CYP3A43 | -
arm_HMR_0993: (arm) | 11h-14,15-EETA => pmet_HMR_0993 | cytosol | - | CYP3A43 or CYP2D6 or CYP3A5 or CYP2C18 or CYP2E1 or CYP2J2 or CYP19A1 or CYP1B1 or CYP2C9 or CYP2C8 or CYP1A1 or CYP1A2 or CYP4B1 or CYP2U1 or CYP3A4 or CYP3A7 or CYP2C19 or CYP2S1 or CYP4F11 or CYP4Z1 or CYP4F12 or CYP4X1 or CYP4F8 or CYP2B6 or CYP2F1 or CYP2A13 or CYP2A7 or CYP2A6 | -
HMR_0993No1: (No1) | 2.2694e-06 prot_Q9HB55 [extracellular] + pmet_HMR_0993 [cytosol] => 15(S)-HPETE [cytosol] | several | - | CYP3A43 | -
HMR_1010_REVNo1: (reversible) (No1) | 15(S)-HPETE [cytosol] + 6.0386e-06 prot_P18054 [extracellular] => 14,15-DiHETE [cytosol] | several | - | ALOX12 | -
HMR_1010No1: (No1) | 14,15-DiHETE [cytosol] + 6.0386e-06 prot_P18054 [extracellular] => 15(S)-HPETE [cytosol] | several | - | ALOX12 | -
HMR_1013No1: (No1) | 14,15-DiHETE [cytosol] + 2 H+ [cytosol] + O2 [cytosol] + 0.034722 prot_P09917 [extracellular] => H2O [cytosol] + lipoxin B4 [cytosol] | several | - | ALOX5 | -
HMR_0993No2: (No2) | 2.2694e-06 prot_P10635 [extracellular] + pmet_HMR_0993 [cytosol] => 15(S)-HPETE [cytosol] | several | - | CYP2D6 | -
HMR_0993No3: (No3) | 2.2694e-06 prot_P20815 [extracellular] + pmet_HMR_0993 [cytosol] => 15(S)-HPETE [cytosol] | several | - | CYP3A5 | -
HMR_0993No4: (No4) | 2.2694e-06 prot_P33260 [extracellular] + pmet_HMR_0993 [cytosol] => 15(S)-HPETE [cytosol] | several | - | CYP2C18 | -
HMR_0993No5: (No5) | 6.5669e-06 prot_P05181 [extracellular] + pmet_HMR_0993 [cytosol] => 15(S)-HPETE [cytosol] | several | - | CYP2E1 | -
HMR_0993No6: (No6) | 2.2694e-06 prot_P51589 [extracellular] + pmet_HMR_0993 [cytosol] => 15(S)-HPETE [cytosol] | several | - | CYP2J2 | -
HMR_0993No7: (No7) | 5.3163e-06 prot_P11511 [extracellular] + pmet_HMR_0993 [cytosol] => 15(S)-HPETE [cytosol] | several | - | CYP19A1 | -
HMR_0993No8: (No8) | 2.2694e-06 prot_Q16678 [extracellular] + pmet_HMR_0993 [cytosol] => 15(S)-HPETE [cytosol] | several | - | CYP1B1 | -
HMR_0993No9: (No9) | 6.5669e-06 prot_P11712 [extracellular] + pmet_HMR_0993 [cytosol] => 15(S)-HPETE [cytosol] | several | - | CYP2C9 | -
HMR_0993No10: (No10) | 2.2694e-06 prot_P10632 [extracellular] + pmet_HMR_0993 [cytosol] => 15(S)-HPETE [cytosol] | several | - | CYP2C8 | -
HMR_0993No11: (No11) | 2.2694e-06 prot_P04798 [extracellular] + pmet_HMR_0993 [cytosol] => 15(S)-HPETE [cytosol] | several | - | CYP1A1 | -
HMR_0993No12: (No12) | 2.2694e-06 prot_P05177 [extracellular] + pmet_HMR_0993 [cytosol] => 15(S)-HPETE [cytosol] | several | - | CYP1A2 | -
HMR_0993No13: (No13) | 2.2694e-06 prot_P13584 [extracellular] + pmet_HMR_0993 [cytosol] => 15(S)-HPETE [cytosol] | several | - | CYP4B1 | -
HMR_0993No14: (No14) | 2.2694e-06 prot_Q7Z449 [extracellular] + pmet_HMR_0993 [cytosol] => 15(S)-HPETE [cytosol] | several | - | CYP2U1 | -
HMR_0993No15: (No15) | 6.5669e-06 prot_P08684 [extracellular] + pmet_HMR_0993 [cytosol] => 15(S)-HPETE [cytosol] | several | - | CYP3A4 | -
HMR_0993No16: (No16) | 2.2694e-06 prot_P24462 [extracellular] + pmet_HMR_0993 [cytosol] => 15(S)-HPETE [cytosol] | several | - | CYP3A7 | -
HMR_0993No17: (No17) | 6.5669e-06 prot_P33261 [extracellular] + pmet_HMR_0993 [cytosol] => 15(S)-HPETE [cytosol] | several | - | CYP2C19 | -
HMR_0993No18: (No18) | 2.2694e-06 prot_Q96SQ9 [extracellular] + pmet_HMR_0993 [cytosol] => 15(S)-HPETE [cytosol] | several | - | CYP2S1 | -
HMR_0993No19: (No19) | 6.5669e-06 prot_Q9HBI6 [extracellular] + pmet_HMR_0993 [cytosol] => 15(S)-HPETE [cytosol] | several | - | CYP4F11 | -
HMR_0993No20: (No20) | 2.2694e-06 prot_Q86W10 [extracellular] + pmet_HMR_0993 [cytosol] => 15(S)-HPETE [cytosol] | several | - | CYP4Z1 | -
HMR_0993No21: (No21) | 2.2694e-06 prot_Q9HCS2 [extracellular] + pmet_HMR_0993 [cytosol] => 15(S)-HPETE [cytosol] | several | - | CYP4F12 | -
HMR_0993No22: (No22) | 2.2694e-06 prot_Q8N118 [extracellular] + pmet_HMR_0993 [cytosol] => 15(S)-HPETE [cytosol] | several | - | CYP4X1 | -
HMR_0993No23: (No23) | 2.2694e-06 prot_P98187 [extracellular] + pmet_HMR_0993 [cytosol] => 15(S)-HPETE [cytosol] | several | - | CYP4F8 | -
HMR_0993No24: (No24) | 6.5669e-06 prot_P20813 [extracellular] + pmet_HMR_0993 [cytosol] => 15(S)-HPETE [cytosol] | several | - | CYP2B6 | -
HMR_0993No25: (No25) | 2.2694e-06 prot_P24903 [extracellular] + pmet_HMR_0993 [cytosol] => 15(S)-HPETE [cytosol] | several | - | CYP2F1 | -
HMR_0993No26: (No26) | 2.2694e-06 prot_Q16696 [extracellular] + pmet_HMR_0993 [cytosol] => 15(S)-HPETE [cytosol] | several | - | CYP2A13 | -
HMR_0993No27: (No27) | 2.2694e-06 prot_P20853 [extracellular] + pmet_HMR_0993 [cytosol] => 15(S)-HPETE [cytosol] | several | - | CYP2A7 | -
HMR_0993No28: (No28) | 6.5669e-06 prot_P11509 [extracellular] + pmet_HMR_0993 [cytosol] => 15(S)-HPETE [cytosol] | several | - | CYP2A6 | -
arm_HMR_0994_REV: (reversible) (arm) | 11h-14,15-EETA + H2O => pmet_HMR_0994_REV | cytosol | - | CYP3A43 or CYP2D6 or CYP3A5 or CYP2C18 or CYP2E1 or CYP2J2 or CYP19A1 or CYP1B1 or CYP2C9 or CYP2C8 or CYP1A1 or CYP1A2 or CYP4B1 or CYP2U1 or CYP3A4 or CYP3A7 or CYP2C19 or CYP2S1 or CYP4F11 or CYP4Z1 or CYP4F12 or CYP4X1 or CYP4F8 or CYP2B6 or CYP2F1 or CYP2A13 or CYP2A7 or CYP2A6 | -
HMR_0994_REVNo1: (reversible) (No1) | 2.2694e-06 prot_Q9HB55 [extracellular] + pmet_HMR_0994_REV [cytosol] => 11,14,15-THETA [cytosol] | several | - | CYP3A43 | -
arm_HMR_0994: (arm) | 11,14,15-THETA => pmet_HMR_0994 | cytosol | - | CYP3A43 or CYP2D6 or CYP3A5 or CYP2C18 or CYP2E1 or CYP2J2 or CYP19A1 or CYP1B1 or CYP2C9 or CYP2C8 or CYP1A1 or CYP1A2 or CYP4B1 or CYP2U1 or CYP3A4 or CYP3A7 or CYP2C19 or CYP2S1 or CYP4F11 or CYP4Z1 or CYP4F12 or CYP4X1 or CYP4F8 or CYP2B6 or CYP2F1 or CYP2A13 or CYP2A7 or CYP2A6 | -
HMR_0994No1: (No1) | 2.2694e-06 prot_Q9HB55 [extracellular] + pmet_HMR_0994 [cytosol] => 11h-14,15-EETA [cytosol] + H2O [cytosol] | several | - | CYP3A43 | -
HMR_0994No2: (No2) | 2.2694e-06 prot_P10635 [extracellular] + pmet_HMR_0994 [cytosol] => 11h-14,15-EETA [cytosol] + H2O [cytosol] | several | - | CYP2D6 | -
HMR_0994No3: (No3) | 2.2694e-06 prot_P20815 [extracellular] + pmet_HMR_0994 [cytosol] => 11h-14,15-EETA [cytosol] + H2O [cytosol] | several | - | CYP3A5 | -
HMR_0994No4: (No4) | 2.2694e-06 prot_P33260 [extracellular] + pmet_HMR_0994 [cytosol] => 11h-14,15-EETA [cytosol] + H2O [cytosol] | several | - | CYP2C18 | -
HMR_0994No5: (No5) | 6.5669e-06 prot_P05181 [extracellular] + pmet_HMR_0994 [cytosol] => 11h-14,15-EETA [cytosol] + H2O [cytosol] | several | - | CYP2E1 | -
HMR_0994No6: (No6) | 2.2694e-06 prot_P51589 [extracellular] + pmet_HMR_0994 [cytosol] => 11h-14,15-EETA [cytosol] + H2O [cytosol] | several | - | CYP2J2 | -
HMR_0994No7: (No7) | 5.3163e-06 prot_P11511 [extracellular] + pmet_HMR_0994 [cytosol] => 11h-14,15-EETA [cytosol] + H2O [cytosol] | several | - | CYP19A1 | -
HMR_0994No8: (No8) | 2.2694e-06 prot_Q16678 [extracellular] + pmet_HMR_0994 [cytosol] => 11h-14,15-EETA [cytosol] + H2O [cytosol] | several | - | CYP1B1 | -
HMR_0994No9: (No9) | 6.5669e-06 prot_P11712 [extracellular] + pmet_HMR_0994 [cytosol] => 11h-14,15-EETA [cytosol] + H2O [cytosol] | several | - | CYP2C9 | -
HMR_0994No10: (No10) | 2.2694e-06 prot_P10632 [extracellular] + pmet_HMR_0994 [cytosol] => 11h-14,15-EETA [cytosol] + H2O [cytosol] | several | - | CYP2C8 | -
HMR_0994No11: (No11) | 2.2694e-06 prot_P04798 [extracellular] + pmet_HMR_0994 [cytosol] => 11h-14,15-EETA [cytosol] + H2O [cytosol] | several | - | CYP1A1 | -
HMR_0994No12: (No12) | 2.2694e-06 prot_P05177 [extracellular] + pmet_HMR_0994 [cytosol] => 11h-14,15-EETA [cytosol] + H2O [cytosol] | several | - | CYP1A2 | -
HMR_0994No13: (No13) | 2.2694e-06 prot_P13584 [extracellular] + pmet_HMR_0994 [cytosol] => 11h-14,15-EETA [cytosol] + H2O [cytosol] | several | - | CYP4B1 | -
HMR_0994No14: (No14) | 2.2694e-06 prot_Q7Z449 [extracellular] + pmet_HMR_0994 [cytosol] => 11h-14,15-EETA [cytosol] + H2O [cytosol] | several | - | CYP2U1 | -
HMR_0994No15: (No15) | 6.5669e-06 prot_P08684 [extracellular] + pmet_HMR_0994 [cytosol] => 11h-14,15-EETA [cytosol] + H2O [cytosol] | several | - | CYP3A4 | -
HMR_0994No16: (No16) | 2.2694e-06 prot_P24462 [extracellular] + pmet_HMR_0994 [cytosol] => 11h-14,15-EETA [cytosol] + H2O [cytosol] | several | - | CYP3A7 | -
HMR_0994No17: (No17) | 6.5669e-06 prot_P33261 [extracellular] + pmet_HMR_0994 [cytosol] => 11h-14,15-EETA [cytosol] + H2O [cytosol] | several | - | CYP2C19 | -
HMR_0994No18: (No18) | 2.2694e-06 prot_Q96SQ9 [extracellular] + pmet_HMR_0994 [cytosol] => 11h-14,15-EETA [cytosol] + H2O [cytosol] | several | - | CYP2S1 | -
HMR_0994No19: (No19) | 6.5669e-06 prot_Q9HBI6 [extracellular] + pmet_HMR_0994 [cytosol] => 11h-14,15-EETA [cytosol] + H2O [cytosol] | several | - | CYP4F11 | -
HMR_0994No20: (No20) | 2.2694e-06 prot_Q86W10 [extracellular] + pmet_HMR_0994 [cytosol] => 11h-14,15-EETA [cytosol] + H2O [cytosol] | several | - | CYP4Z1 | -
HMR_0994No21: (No21) | 2.2694e-06 prot_Q9HCS2 [extracellular] + pmet_HMR_0994 [cytosol] => 11h-14,15-EETA [cytosol] + H2O [cytosol] | several | - | CYP4F12 | -
HMR_0994No22: (No22) | 2.2694e-06 prot_Q8N118 [extracellular] + pmet_HMR_0994 [cytosol] => 11h-14,15-EETA [cytosol] + H2O [cytosol] | several | - | CYP4X1 | -
HMR_0994No23: (No23) | 2.2694e-06 prot_P98187 [extracellular] + pmet_HMR_0994 [cytosol] => 11h-14,15-EETA [cytosol] + H2O [cytosol] | several | - | CYP4F8 | -
HMR_0994No24: (No24) | 6.5669e-06 prot_P20813 [extracellular] + pmet_HMR_0994 [cytosol] => 11h-14,15-EETA [cytosol] + H2O [cytosol] | several | - | CYP2B6 | -
HMR_0994No25: (No25) | 2.2694e-06 prot_P24903 [extracellular] + pmet_HMR_0994 [cytosol] => 11h-14,15-EETA [cytosol] + H2O [cytosol] | several | - | CYP2F1 | -
HMR_0994No26: (No26) | 2.2694e-06 prot_Q16696 [extracellular] + pmet_HMR_0994 [cytosol] => 11h-14,15-EETA [cytosol] + H2O [cytosol] | several | - | CYP2A13 | -
HMR_0994No27: (No27) | 2.2694e-06 prot_P20853 [extracellular] + pmet_HMR_0994 [cytosol] => 11h-14,15-EETA [cytosol] + H2O [cytosol] | several | - | CYP2A7 | -
HMR_0994No28: (No28) | 6.5669e-06 prot_P11509 [extracellular] + pmet_HMR_0994 [cytosol] => 11h-14,15-EETA [cytosol] + H2O [cytosol] | several | - | CYP2A6 | -
HMR_0994_REVNo2: (reversible) (No2) | 2.2694e-06 prot_P10635 [extracellular] + pmet_HMR_0994_REV [cytosol] => 11,14,15-THETA [cytosol] | several | - | CYP2D6 | -
HMR_0994_REVNo3: (reversible) (No3) | 2.2694e-06 prot_P20815 [extracellular] + pmet_HMR_0994_REV [cytosol] => 11,14,15-THETA [cytosol] | several | - | CYP3A5 | -
HMR_0994_REVNo4: (reversible) (No4) | 2.2694e-06 prot_P33260 [extracellular] + pmet_HMR_0994_REV [cytosol] => 11,14,15-THETA [cytosol] | several | - | CYP2C18 | -
HMR_0994_REVNo5: (reversible) (No5) | 6.5669e-06 prot_P05181 [extracellular] + pmet_HMR_0994_REV [cytosol] => 11,14,15-THETA [cytosol] | several | - | CYP2E1 | -
HMR_0994_REVNo6: (reversible) (No6) | 2.2694e-06 prot_P51589 [extracellular] + pmet_HMR_0994_REV [cytosol] => 11,14,15-THETA [cytosol] | several | - | CYP2J2 | -
HMR_0994_REVNo7: (reversible) (No7) | 5.3163e-06 prot_P11511 [extracellular] + pmet_HMR_0994_REV [cytosol] => 11,14,15-THETA [cytosol] | several | - | CYP19A1 | -
HMR_0994_REVNo8: (reversible) (No8) | 2.2694e-06 prot_Q16678 [extracellular] + pmet_HMR_0994_REV [cytosol] => 11,14,15-THETA [cytosol] | several | - | CYP1B1 | -
HMR_0994_REVNo9: (reversible) (No9) | 6.5669e-06 prot_P11712 [extracellular] + pmet_HMR_0994_REV [cytosol] => 11,14,15-THETA [cytosol] | several | - | CYP2C9 | -
HMR_0994_REVNo10: (reversible) (No10) | 2.2694e-06 prot_P10632 [extracellular] + pmet_HMR_0994_REV [cytosol] => 11,14,15-THETA [cytosol] | several | - | CYP2C8 | -
HMR_0994_REVNo11: (reversible) (No11) | 2.2694e-06 prot_P04798 [extracellular] + pmet_HMR_0994_REV [cytosol] => 11,14,15-THETA [cytosol] | several | - | CYP1A1 | -
HMR_0994_REVNo12: (reversible) (No12) | 2.2694e-06 prot_P05177 [extracellular] + pmet_HMR_0994_REV [cytosol] => 11,14,15-THETA [cytosol] | several | - | CYP1A2 | -
HMR_0994_REVNo13: (reversible) (No13) | 2.2694e-06 prot_P13584 [extracellular] + pmet_HMR_0994_REV [cytosol] => 11,14,15-THETA [cytosol] | several | - | CYP4B1 | -
HMR_0994_REVNo14: (reversible) (No14) | 2.2694e-06 prot_Q7Z449 [extracellular] + pmet_HMR_0994_REV [cytosol] => 11,14,15-THETA [cytosol] | several | - | CYP2U1 | -
HMR_0994_REVNo15: (reversible) (No15) | 6.5669e-06 prot_P08684 [extracellular] + pmet_HMR_0994_REV [cytosol] => 11,14,15-THETA [cytosol] | several | - | CYP3A4 | -
HMR_0994_REVNo16: (reversible) (No16) | 2.2694e-06 prot_P24462 [extracellular] + pmet_HMR_0994_REV [cytosol] => 11,14,15-THETA [cytosol] | several | - | CYP3A7 | -
HMR_0994_REVNo17: (reversible) (No17) | 6.5669e-06 prot_P33261 [extracellular] + pmet_HMR_0994_REV [cytosol] => 11,14,15-THETA [cytosol] | several | - | CYP2C19 | -
HMR_0994_REVNo18: (reversible) (No18) | 2.2694e-06 prot_Q96SQ9 [extracellular] + pmet_HMR_0994_REV [cytosol] => 11,14,15-THETA [cytosol] | several | - | CYP2S1 | -
HMR_0994_REVNo19: (reversible) (No19) | 6.5669e-06 prot_Q9HBI6 [extracellular] + pmet_HMR_0994_REV [cytosol] => 11,14,15-THETA [cytosol] | several | - | CYP4F11 | -
HMR_0994_REVNo20: (reversible) (No20) | 2.2694e-06 prot_Q86W10 [extracellular] + pmet_HMR_0994_REV [cytosol] => 11,14,15-THETA [cytosol] | several | - | CYP4Z1 | -